One subsystem of 645463.57.PATRIC.KEGGprot.bhi (csbl/cdifficile_diet_interactions), a genome-scale metabolic model of an organism or community that the file does not name: 3 reactions and 4 genes.
The model file names no subsystems; reactions are grouped by the subsystem or pathway that their identifiers have in BiGG, VMH, KEGG or MetaCyc, so a group may be only a fragment of its pathway.
The model names genes by KEGG entries, such as cdc:CD196_2070. These are probably homologs, not this organism's own genes.

reaction | equation | compartment | EC | gene rule | PMID
Perillyl-alcohol:NAD+ oxidoreductase | Perillyl alcohol + NAD <-> Perillaldehyde + NADH + H+ | cytosol | 1.1.1.144 | ag:AAC25032 | -
Aldehyde:NAD+ oxidoreductase | H2O + NAD + Perillaldehyde <-> Perillic acid + NADH + 2 H+ | cytosol | 1.2.1.3 | cdc:CD196_2070 | -
4-isopropenyl-7-methyloxepan-2-one lactonohydrolase | (4S,7R)-4-Isopropenyl-7-methyl-2-oxo-oxepanone + H2O -> (3S)-6-Hydroxy-3-isopropenyl-heptanoate + H+ | cytosol | 3.1.1.83 | kphy:AOZ06_24390 or lmoi:VV02_16325 | -

Subsystem: Limonene and pinene degradation